Sulfur metabolism in Paenibacillus daejeonensis DSM 15491
Subsystem of EMBL GEMs Paenibacillus daejeonensis DSM 15491, a genome-scale metabolic model of Paenibacillus daejeonensis DSM 15491. It holds 4 reactions and 2 genes.
The model file names no subsystems; reactions are grouped by the subsystem or pathway that their identifiers have in BiGG, VMH, KEGG or MetaCyc, so a group may be only a fragment of its pathway.

reaction | equation | compartment | EC | gene rule | PMID
APSR: Adenosine 5'-phosphosulfate reductase; | Adenosine 5'-phosphosulfate + Reduced thioredoxin → AMP + 2 H+ + Sulfite + Oxidized thioredoxin | cytosol | 1.8.4.10 | WP_020620169.1 | -
TSULR3e: Thiosulfate Reductase | 2 Reduced glutathione + Thiosulfate ⇌ Oxidized glutathione + Hydrogen sulfide + Sulfite | cytosol | 2.8.1.3 | - | -
FDMOtau: FMNH2 dependent monooxygenase | Reduced FMN + O2 + Taurine → Aminoacetaldehyde + FMN + H+ + H2O + Sulfite | cytosol | - | WP_020618328.1 | -
ALDD31: Aminoacetaldehyde oxidation | Aminoacetaldehyde + H2O + NAD+ → Glycine + 2 H+ + NADH | cytosol | - | - | -